A KEGG organism pathway
Organism: Anaeromyxobacter oryzae (Prokaryotes > Bacteria > Myxococcota > Anaeromyxobacter) (part 1 of 7)
Derived from the reference map by orthology, which does not show that the pathway is active here.

## Reaction sequence 1
Step 1: Acetyl-[acyl-carrier protein] + Malonyl-[acyl-carrier protein] <=> Acetoacetyl-[acp]. Acetyl-[acyl-carrier protein] + Malonyl-[acyl-carrier protein] <=> Acetoacetyl-[acp] + CO2 + Acyl-carrier protein (R04355, EC 2.3.1.179). Catalysed by 3-oxoacyl-[acyl-carrier-protein] synthase II: fabF-2 (AMOR_48700).
Step 2: Acetoacetyl-[acp] <=> (3R)-3-Hydroxybutanoyl-[acyl-carrier protein]. (3R)-3-Hydroxybutanoyl-[acyl-carrier protein] + NADP+ <=> Acetoacetyl-[acp] + NADPH + H+ (R04533, EC 1.1.1.100). Catalysed by 3-oxoacyl-[acyl-carrier protein] reductase: AMOR_02330, AMOR_21510, speA_1 (AMOR_23920), AMOR_41260, AMOR_48510, fabG_2 (AMOR_48680), AMOR_51080.
Step 3: (3R)-3-Hydroxybutanoyl-[acyl-carrier protein] <=> But-2-enoyl-[acyl-carrier protein]. (3R)-3-Hydroxybutanoyl-[acyl-carrier protein] <=> But-2-enoyl-[acyl-carrier protein] + H2O (R04428, EC 4.2.1.59). Catalysed by 3-hydroxyacyl-[acyl-carrier-protein] dehydratase: fabZ (AMOR_10450).
Step 4: But-2-enoyl-[acyl-carrier protein] <=> Butyryl-[acp]. Butyryl-[acp] + NAD+ <=> But-2-enoyl-[acyl-carrier protein] + NADH + H+ (R04429, EC 1.3.1.9). Catalysed by enoyl-[acyl-carrier protein] reductase I: AMOR_11920. Alternatively: Butyryl-[acp] + NADP+ <=> But-2-enoyl-[acyl-carrier protein] + NADPH + H+ (R04430, EC 1.3.1.10). Catalysed by enoyl-[acyl-carrier protein] reductase I: AMOR_11920.
Step 5: Butyryl-[acp] + Malonyl-[acyl-carrier protein] <=> 3-Oxohexanoyl-[acp]. Butyryl-[acp] + Malonyl-[acyl-carrier protein] <=> 3-Oxohexanoyl-[acp] + CO2 + Acyl-carrier protein (R04952, EC 2.3.1.179). Catalysed by 3-oxoacyl-[acyl-carrier-protein] synthase II: fabF-2.
Step 6: 3-Oxohexanoyl-[acp] <=> (3R)-3-Hydroxyhexanoyl-[acyl-carrier protein]. (3R)-3-Hydroxyhexanoyl-[acyl-carrier protein] + NADP+ <=> 3-Oxohexanoyl-[acp] + NADPH + H+ (R04953, EC 1.1.1.100). Catalysed by 3-oxoacyl-[acyl-carrier protein] reductase: AMOR_02330, AMOR_21510, speA_1, AMOR_41260, AMOR_48510, fabG_2, AMOR_51080.
Step 7: (3R)-3-Hydroxyhexanoyl-[acyl-carrier protein] <=> trans-Hex-2-enoyl-[acp]. (3R)-3-Hydroxyhexanoyl-[acyl-carrier protein] <=> trans-Hex-2-enoyl-[acp] + H2O (R04954, EC 4.2.1.59). Catalysed by 3-hydroxyacyl-[acyl-carrier-protein] dehydratase: fabZ.
Step 8: trans-Hex-2-enoyl-[acp] <=> Hexanoyl-[acp]. Hexanoyl-[acp] + NAD+ <=> trans-Hex-2-enoyl-[acp] + NADH + H+ (R04955, EC 1.3.1.9). Catalysed by enoyl-[acyl-carrier protein] reductase I: AMOR_11920. Alternatively: Hexanoyl-[acp] + NADP+ <=> trans-Hex-2-enoyl-[acp] + NADPH + H+ (R04956, EC 1.3.1.10). Catalysed by enoyl-[acyl-carrier protein] reductase I: AMOR_11920.
Step 9: Hexanoyl-[acp] + Malonyl-[acyl-carrier protein] <=> 3-Oxooctanoyl-[acp]. Hexanoyl-[acp] + Malonyl-[acyl-carrier protein] <=> 3-Oxooctanoyl-[acp] + CO2 + Acyl-carrier protein (R04957, EC 2.3.1.179). Catalysed by 3-oxoacyl-[acyl-carrier-protein] synthase II: fabF-2.
Step 10: 3-Oxooctanoyl-[acp] <=> (3R)-3-Hydroxyoctanoyl-[acyl-carrier protein]. (3R)-3-Hydroxyoctanoyl-[acyl-carrier protein] + NADP+ <=> 3-Oxooctanoyl-[acp] + NADPH + H+ (R04536, EC 1.1.1.100). Catalysed by 3-oxoacyl-[acyl-carrier protein] reductase: AMOR_02330, AMOR_21510, speA_1, AMOR_41260, AMOR_48510, fabG_2, AMOR_51080.
Step 11: (3R)-3-Hydroxyoctanoyl-[acyl-carrier protein] <=> trans-Oct-2-enoyl-[acp]. (3R)-3-Hydroxyoctanoyl-[acyl-carrier protein] <=> trans-Oct-2-enoyl-[acp] + H2O (R04537, EC 4.2.1.59). Catalysed by 3-hydroxyacyl-[acyl-carrier-protein] dehydratase: fabZ.
Step 12: trans-Oct-2-enoyl-[acp] <=> Octanoyl-[acp]. Octanoyl-[acp] + NAD+ <=> trans-Oct-2-enoyl-[acp] + NADH + H+ (R04958, EC 1.3.1.9). Catalysed by enoyl-[acyl-carrier protein] reductase I: AMOR_11920. Alternatively: Octanoyl-[acp] + NADP+ <=> trans-Oct-2-enoyl-[acp] + NADPH + H+ (R04959, EC 1.3.1.10). Catalysed by enoyl-[acyl-carrier protein] reductase I: AMOR_11920.
Step 13: Octanoyl-[acp] + Malonyl-[acyl-carrier protein] <=> 3-Oxodecanoyl-[acp]. Octanoyl-[acp] + Malonyl-[acyl-carrier protein] <=> 3-Oxodecanoyl-[acp] + CO2 + Acyl-carrier protein (R04960, EC 2.3.1.179). Catalysed by 3-oxoacyl-[acyl-carrier-protein] synthase II: fabF-2.
Step 14: 3-Oxodecanoyl-[acp] <=> (3R)-3-Hydroxydecanoyl-[acyl-carrier protein]. (3R)-3-Hydroxydecanoyl-[acyl-carrier protein] + NADP+ <=> 3-Oxodecanoyl-[acp] + NADPH (R04534, EC 1.1.1.100). Catalysed by 3-oxoacyl-[acyl-carrier protein] reductase: AMOR_02330, AMOR_21510, speA_1, AMOR_41260, AMOR_48510, fabG_2, AMOR_51080.
Step 15: (3R)-3-Hydroxydecanoyl-[acyl-carrier protein] <=> trans-Dec-2-enoyl-[acp]. (3R)-3-Hydroxydecanoyl-[acyl-carrier protein] <=> trans-Dec-2-enoyl-[acp] + H2O (R04535, EC 4.2.1.59). Catalysed by 3-hydroxyacyl-[acyl-carrier-protein] dehydratase: fabZ.
Step 16: trans-Dec-2-enoyl-[acp] <=> Decanoyl-[acp]. Decanoyl-[acp] + NAD+ <=> trans-Dec-2-enoyl-[acp] + NADH + H+ (R04961, EC 1.3.1.9). Catalysed by enoyl-[acyl-carrier protein] reductase I: AMOR_11920. Alternatively: Decanoyl-[acp] + NADP+ <=> trans-Dec-2-enoyl-[acp] + NADPH + H+ (R04962, EC 1.3.1.10). Catalysed by enoyl-[acyl-carrier protein] reductase I: AMOR_11920.
Step 17: Decanoyl-[acp] + Malonyl-[acyl-carrier protein] <=> 3-Oxododecanoyl-[acp]. Decanoyl-[acp] + Malonyl-[acyl-carrier protein] <=> 3-Oxododecanoyl-[acp] + CO2 + Acyl-carrier protein (R04963, EC 2.3.1.179). Catalysed by 3-oxoacyl-[acyl-carrier-protein] synthase II: fabF-2.
Step 18: 3-Oxododecanoyl-[acp] <=> (3R)-3-Hydroxydodecanoyl-[acyl-carrier protein]. (3R)-3-Hydroxydodecanoyl-[acyl-carrier protein] + NADP+ <=> 3-Oxododecanoyl-[acp] + NADPH + H+ (R04964, EC 1.1.1.100). Catalysed by 3-oxoacyl-[acyl-carrier protein] reductase: AMOR_02330, AMOR_21510, speA_1, AMOR_41260, AMOR_48510, fabG_2, AMOR_51080.
Step 19: (3R)-3-Hydroxydodecanoyl-[acyl-carrier protein] <=> trans-Dodec-2-enoyl-[acp]. (3R)-3-Hydroxydodecanoyl-[acyl-carrier protein] <=> trans-Dodec-2-enoyl-[acp] + H2O (R04965, EC 4.2.1.59). Catalysed by 3-hydroxyacyl-[acyl-carrier-protein] dehydratase: fabZ.
Step 20: trans-Dodec-2-enoyl-[acp] <=> Dodecanoyl-[acyl-carrier protein]. Dodecanoyl-[acyl-carrier protein] + NAD+ <=> trans-Dodec-2-enoyl-[acp] + NADH + H+ (R04724, EC 1.3.1.9). Catalysed by enoyl-[acyl-carrier protein] reductase I: AMOR_11920. Alternatively: Dodecanoyl-[acyl-carrier protein] + NADP+ <=> trans-Dodec-2-enoyl-[acp] + NADPH + H+ (R04725, EC 1.3.1.10). Catalysed by enoyl-[acyl-carrier protein] reductase I: AMOR_11920.
Step 21: Dodecanoyl-[acyl-carrier protein] + Malonyl-[acyl-carrier protein] <=> 3-Oxotetradecanoyl-[acp]. Dodecanoyl-[acyl-carrier protein] + Malonyl-[acyl-carrier protein] <=> 3-Oxotetradecanoyl-[acp] + CO2 + Acyl-carrier protein (R04726, EC 2.3.1.179). Catalysed by 3-oxoacyl-[acyl-carrier-protein] synthase II: fabF-2.
Step 22: 3-Oxotetradecanoyl-[acp] <=> (3R)-3-Hydroxytetradecanoyl-[acyl-carrier protein]. (3R)-3-Hydroxytetradecanoyl-[acyl-carrier protein] + NADP+ <=> 3-Oxotetradecanoyl-[acp] + NADPH + H+ (R04566, EC 1.1.1.100). Catalysed by 3-oxoacyl-[acyl-carrier protein] reductase: AMOR_02330, AMOR_21510, speA_1, AMOR_41260, AMOR_48510, fabG_2, AMOR_51080.
Step 23: (3R)-3-Hydroxytetradecanoyl-[acyl-carrier protein] <=> trans-Tetradec-2-enoyl-[acp]. (3R)-3-Hydroxytetradecanoyl-[acyl-carrier protein] <=> trans-Tetradec-2-enoyl-[acp] + H2O (R04568, EC 4.2.1.59). Catalysed by 3-hydroxyacyl-[acyl-carrier-protein] dehydratase: fabZ.
Step 24: trans-Tetradec-2-enoyl-[acp] <=> Tetradecanoyl-[acp]. Tetradecanoyl-[acp] + NAD+ <=> trans-Tetradec-2-enoyl-[acp] + NADH + H+ (R04966, EC 1.3.1.9). Catalysed by enoyl-[acyl-carrier protein] reductase I: AMOR_11920. Alternatively: Tetradecanoyl-[acp] + NADP+ <=> trans-Tetradec-2-enoyl-[acp] + NADPH + H+ (R04967, EC 1.3.1.10). Catalysed by enoyl-[acyl-carrier protein] reductase I: AMOR_11920.
Step 25: Tetradecanoyl-[acp] + Malonyl-[acyl-carrier protein] <=> 3-Oxohexadecanoyl-[acp]. Tetradecanoyl-[acp] + Malonyl-[acyl-carrier protein] <=> 3-Oxohexadecanoyl-[acp] + CO2 + Acyl-carrier protein (R04968, EC 2.3.1.179). Catalysed by 3-oxoacyl-[acyl-carrier-protein] synthase II: fabF-2.
Step 26: 3-Oxohexadecanoyl-[acp] <=> (3R)-3-Hydroxypalmitoyl-[acyl-carrier protein]. (3R)-3-Hydroxypalmitoyl-[acyl-carrier protein] + NADP+ <=> 3-Oxohexadecanoyl-[acp] + NADPH + H+ (R04543, EC 1.1.1.100). Catalysed by 3-oxoacyl-[acyl-carrier protein] reductase: AMOR_02330, AMOR_21510, speA_1, AMOR_41260, AMOR_48510, fabG_2, AMOR_51080.
Step 27: (3R)-3-Hydroxypalmitoyl-[acyl-carrier protein] <=> trans-Hexadec-2-enoyl-[acp]. (3R)-3-Hydroxypalmitoyl-[acyl-carrier protein] <=> trans-Hexadec-2-enoyl-[acp] + H2O (R04544, EC 4.2.1.59). Catalysed by 3-hydroxyacyl-[acyl-carrier-protein] dehydratase: fabZ.
Step 28: trans-Hexadec-2-enoyl-[acp] <=> Hexadecanoyl-[acp]. Hexadecanoyl-[acp] + NAD+ <=> trans-Hexadec-2-enoyl-[acp] + NADH + H+ (R04969, EC 1.3.1.9). Catalysed by enoyl-[acyl-carrier protein] reductase I: AMOR_11920. Alternatively: Hexadecanoyl-[acp] + NADP+ <=> trans-Hexadec-2-enoyl-[acp] + NADPH + H+ (R04970, EC 1.3.1.10). Catalysed by enoyl-[acyl-carrier protein] reductase I: AMOR_11920.

## Reaction sequence 2
Step 1: Palmitoyl-CoA <=> trans-Hexadec-2-enoyl-CoA. Palmitoyl-CoA + FAD <=> trans-Hexadec-2-enoyl-CoA + FADH2 (R01279, EC 1.3.8.7). Catalysed by acyl-CoA dehydrogenase: AMOR_09790.
Step 2: trans-Hexadec-2-enoyl-CoA <=> (S)-3-Hydroxyhexadecanoyl-CoA. (S)-3-Hydroxyhexadecanoyl-CoA <=> trans-Hexadec-2-enoyl-CoA + H2O (R04738, EC 4.2.1.17). Catalysed by 3-hydroxyacyl-CoA dehydrogenase / enoyl-CoA hydratase / 3-hydroxybutyryl-CoA epimerase: fadJ (AMOR_20470).
Step 3: (S)-3-Hydroxyhexadecanoyl-CoA <=> 3-Oxopalmitoyl-CoA. (S)-3-Hydroxyhexadecanoyl-CoA + NAD+ <=> 3-Oxopalmitoyl-CoA + NADH + H+ (R04737, EC 1.1.1.35). Catalysed by 3-hydroxyacyl-CoA dehydrogenase / enoyl-CoA hydratase / 3-hydroxybutyryl-CoA epimerase: fadJ; 3-hydroxyacyl-CoA dehydrogenase: AMOR_05020.
Step 4: 3-Oxopalmitoyl-CoA <=> Tetradecanoyl-CoA + Acetyl-CoA. Tetradecanoyl-CoA + Acetyl-CoA <=> CoA + 3-Oxopalmitoyl-CoA (R03991, EC 2.3.1.16). Catalysed by acetyl-CoA acyltransferase: AMOR_05010, fadI (AMOR_20480).
Step 5: Tetradecanoyl-CoA <=> trans-Tetradec-2-enoyl-CoA. Tetradecanoyl-CoA + FAD <=> trans-Tetradec-2-enoyl-CoA + FADH2 (R03990, EC 1.3.8.7). Catalysed by acyl-CoA dehydrogenase: AMOR_09790.
Step 6: trans-Tetradec-2-enoyl-CoA <=> (S)-3-Hydroxytetradecanoyl-CoA. (S)-3-Hydroxytetradecanoyl-CoA <=> trans-Tetradec-2-enoyl-CoA + H2O (R04740, EC 4.2.1.17). Catalysed by 3-hydroxyacyl-CoA dehydrogenase / enoyl-CoA hydratase / 3-hydroxybutyryl-CoA epimerase: fadJ.
Step 7: (S)-3-Hydroxytetradecanoyl-CoA <=> 3-Oxotetradecanoyl-CoA. (S)-3-Hydroxytetradecanoyl-CoA + NAD+ <=> 3-Oxotetradecanoyl-CoA + NADH (R04739, EC 1.1.1.35). Catalysed by 3-hydroxyacyl-CoA dehydrogenase / enoyl-CoA hydratase / 3-hydroxybutyryl-CoA epimerase: fadJ; 3-hydroxyacyl-CoA dehydrogenase: AMOR_05020.
Step 8: 3-Oxotetradecanoyl-CoA <=> Lauroyl-CoA + Acetyl-CoA. Lauroyl-CoA + Acetyl-CoA <=> CoA + 3-Oxotetradecanoyl-CoA (R03858, EC 2.3.1.16). Catalysed by acetyl-CoA acyltransferase: AMOR_05010, fadI.
Step 9: Lauroyl-CoA <=> 2-trans-Dodecenoyl-CoA. Lauroyl-CoA + FAD <=> 2-trans-Dodecenoyl-CoA + FADH2 (R03857, EC 1.3.8.7). Catalysed by acyl-CoA dehydrogenase: AMOR_09790.
Step 10: 2-trans-Dodecenoyl-CoA <=> (S)-3-Hydroxydodecanoyl-CoA. (S)-3-Hydroxydodecanoyl-CoA <=> 2-trans-Dodecenoyl-CoA + H2O (R04170, EC 4.2.1.17). Catalysed by 3-hydroxyacyl-CoA dehydrogenase / enoyl-CoA hydratase / 3-hydroxybutyryl-CoA epimerase: fadJ.
Step 11: (S)-3-Hydroxydodecanoyl-CoA <=> 3-Oxododecanoyl-CoA. (S)-3-Hydroxydodecanoyl-CoA + NAD+ <=> 3-Oxododecanoyl-CoA + NADH + H+ (R04741, EC 1.1.1.35). Catalysed by 3-hydroxyacyl-CoA dehydrogenase / enoyl-CoA hydratase / 3-hydroxybutyryl-CoA epimerase: fadJ; 3-hydroxyacyl-CoA dehydrogenase: AMOR_05020.
Step 12: 3-Oxododecanoyl-CoA <=> Decanoyl-CoA + Acetyl-CoA. Decanoyl-CoA + Acetyl-CoA <=> CoA + 3-Oxododecanoyl-CoA (R04742, EC 2.3.1.16). Catalysed by acetyl-CoA acyltransferase: AMOR_05010, fadI.
Step 13: Decanoyl-CoA <=> trans-Dec-2-enoyl-CoA. Decanoyl-CoA + FAD <=> trans-Dec-2-enoyl-CoA + FADH2 (R04754, EC 1.3.8.7). Catalysed by acyl-CoA dehydrogenase: AMOR_09790.
Step 14: trans-Dec-2-enoyl-CoA <=> (S)-Hydroxydecanoyl-CoA. (S)-Hydroxydecanoyl-CoA <=> trans-Dec-2-enoyl-CoA + H2O (R04744, EC 4.2.1.17). Catalysed by 3-hydroxyacyl-CoA dehydrogenase / enoyl-CoA hydratase / 3-hydroxybutyryl-CoA epimerase: fadJ.
Step 15: (S)-Hydroxydecanoyl-CoA <=> 3-Oxodecanoyl-CoA. (S)-Hydroxydecanoyl-CoA + NAD+ <=> 3-Oxodecanoyl-CoA + NADH + H+ (R04743, EC 1.1.1.35). Catalysed by 3-hydroxyacyl-CoA dehydrogenase: AMOR_05020.
Step 16: 3-Oxodecanoyl-CoA <=> Octanoyl-CoA + Acetyl-CoA. Octanoyl-CoA + Acetyl-CoA <=> CoA + 3-Oxodecanoyl-CoA (R03778, EC 2.3.1.16). Catalysed by acetyl-CoA acyltransferase: AMOR_05010, fadI.
Step 17: Octanoyl-CoA <=> trans-Oct-2-enoyl-CoA. Octanoyl-CoA + FAD <=> trans-Oct-2-enoyl-CoA + FADH2 (R03777, EC 1.3.8.7). Catalysed by acyl-CoA dehydrogenase: AMOR_09790.
Step 18: trans-Oct-2-enoyl-CoA <=> (S)-3-Hydroxyoctanoyl-CoA. (S)-3-Hydroxyoctanoyl-CoA <=> trans-Oct-2-enoyl-CoA + H2O (R04746, EC 4.2.1.17). Catalysed by 3-hydroxyacyl-CoA dehydrogenase / enoyl-CoA hydratase / 3-hydroxybutyryl-CoA epimerase: fadJ.
Step 19: (S)-3-Hydroxyoctanoyl-CoA <=> 3-Oxooctanoyl-CoA. (S)-3-Hydroxyoctanoyl-CoA + NAD+ <=> 3-Oxooctanoyl-CoA + NADH + H+ (R04745, EC 1.1.1.35). Catalysed by 3-hydroxyacyl-CoA dehydrogenase / enoyl-CoA hydratase / 3-hydroxybutyryl-CoA epimerase: fadJ; 3-hydroxyacyl-CoA dehydrogenase: AMOR_05020.
Step 20: 3-Oxooctanoyl-CoA <=> Hexanoyl-CoA + Acetyl-CoA. Hexanoyl-CoA + Acetyl-CoA <=> CoA + 3-Oxooctanoyl-CoA (R04747, EC 2.3.1.16). Catalysed by acetyl-CoA acyltransferase: AMOR_05010, fadI.
Step 21: Hexanoyl-CoA <=> trans-Hex-2-enoyl-CoA. Hexanoyl-CoA + FAD <=> trans-Hex-2-enoyl-CoA + FADH2 (R04751, EC 1.3.8.1, 1.3.8.7). Catalysed by butyryl-CoA dehydrogenase: mmgC (AMOR_55300), AMOR_55310; acyl-CoA dehydrogenase: AMOR_09790.
Step 22: trans-Hex-2-enoyl-CoA <=> (S)-Hydroxyhexanoyl-CoA. (S)-Hydroxyhexanoyl-CoA <=> trans-Hex-2-enoyl-CoA + H2O (R04749, EC 4.2.1.17). Catalysed by 3-hydroxyacyl-CoA dehydrogenase / enoyl-CoA hydratase / 3-hydroxybutyryl-CoA epimerase: fadJ.
Step 23: (S)-Hydroxyhexanoyl-CoA <=> 3-Oxohexanoyl-CoA. (S)-Hydroxyhexanoyl-CoA + NAD+ <=> 3-Oxohexanoyl-CoA + NADH + H+ (R04748, EC 1.1.1.35). Catalysed by 3-hydroxyacyl-CoA dehydrogenase / enoyl-CoA hydratase / 3-hydroxybutyryl-CoA epimerase: fadJ; 3-hydroxyacyl-CoA dehydrogenase: AMOR_05020.
Step 24: 3-Oxohexanoyl-CoA <=> Butanoyl-CoA + Acetyl-CoA. Acetyl-CoA + Butanoyl-CoA <=> CoA + 3-Oxohexanoyl-CoA (R01177, EC 2.3.1.16, 2.3.1.9). Catalysed by acetyl-CoA C-acetyltransferase: atoB (AMOR_05910); acetyl-CoA acyltransferase: AMOR_05010, fadI.
Step 25: Butanoyl-CoA <=> Crotonoyl-CoA. Butanoyl-CoA + FAD <=> FADH2 + Crotonoyl-CoA (R01175, EC 1.3.8.1, 1.3.8.7). Catalysed by butyryl-CoA dehydrogenase: mmgC, AMOR_55310; acyl-CoA dehydrogenase: AMOR_09790.
Step 26: Crotonoyl-CoA <=> (S)-3-Hydroxybutanoyl-CoA. (S)-3-Hydroxybutanoyl-CoA <=> Crotonoyl-CoA + H2O (R03026, EC 4.2.1.150, 4.2.1.17). Catalysed by short-chain-enoyl-CoA hydratase: AMOR_55320; 3-hydroxyacyl-CoA dehydrogenase / enoyl-CoA hydratase / 3-hydroxybutyryl-CoA epimerase: fadJ.
Step 27: (S)-3-Hydroxybutanoyl-CoA <=> Acetoacetyl-CoA. (S)-3-Hydroxybutanoyl-CoA + NAD+ <=> Acetoacetyl-CoA + NADH + H+ (R01975, EC 1.1.1.35). Catalysed by 3-hydroxyacyl-CoA dehydrogenase / enoyl-CoA hydratase / 3-hydroxybutyryl-CoA epimerase: fadJ; 3-hydroxyacyl-CoA dehydrogenase: AMOR_05020.
Step 28: Acetoacetyl-CoA <=> Acetyl-CoA. 2 Acetyl-CoA <=> CoA + Acetoacetyl-CoA (R00238, EC 2.3.1.16, 2.3.1.9). Catalysed by acetyl-CoA C-acetyltransferase: atoB; acetyl-CoA acyltransferase: AMOR_05010, fadI.

## Reaction sequence 3
Step 1: Acetyl-CoA + Oxaloacetate <=> Citrate. Citrate + CoA <=> Acetyl-CoA + H2O + Oxaloacetate (R00351, EC 2.3.3.1). Catalysed by citrate synthase: gltA (AMOR_15790).
Step 2: Citrate <=> Isocitrate. Citrate <=> cis-Aconitate + H2O (R01325, EC 4.2.1.3). Catalysed by aconitate hydratase: AMOR_15750; aconitate hydratase 2 / 2-methylisocitrate dehydratase: acnB (AMOR_08980). Then: Isocitrate <=> cis-Aconitate + H2O (R01900, EC 4.2.1.3). Catalysed by aconitate hydratase: AMOR_15750; aconitate hydratase 2 / 2-methylisocitrate dehydratase: acnB. Alternatively: Citrate <=> Isocitrate (R01324, EC 4.2.1.3). Catalysed by aconitate hydratase: AMOR_15750; aconitate hydratase 2 / 2-methylisocitrate dehydratase: acnB.
Step 3: Isocitrate <=> 2-Oxoglutarate. Isocitrate + NADP+ <=> Oxalosuccinate + NADPH + H+ (R01899, EC 1.1.1.42). Catalysed by isocitrate dehydrogenase: icd (AMOR_03640), AMOR_54790. Then: Oxalosuccinate <=> 2-Oxoglutarate + CO2 (R00268, EC 1.1.1.42). Catalysed by isocitrate dehydrogenase: icd, AMOR_54790. Alternatively: Isocitrate + NADP+ <=> 2-Oxoglutarate + CO2 + NADPH + H+ (R00267, EC 1.1.1.42). Catalysed by isocitrate dehydrogenase: icd, AMOR_54790.
Step 4: 2-Oxoglutarate + Enzyme N6-(lipoyl)lysine => [Dihydrolipoyllysine-residue succinyltransferase] S-succinyldihydrolipoyllysine. 2-Oxoglutarate + Thiamin diphosphate <=> 3-Carboxy-1-hydroxypropyl-ThPP + CO2 (R00621, EC 1.2.4.2). Catalysed by 2-oxoglutarate dehydrogenase E1 component: sucA (AMOR_34500). Then: 3-Carboxy-1-hydroxypropyl-ThPP + Enzyme N6-(lipoyl)lysine <=> [Dihydrolipoyllysine-residue succinyltransferase] S-succinyldihydrolipoyllysine + Thiamin diphosphate (R03316, EC 1.2.4.2). Catalysed by 2-oxoglutarate dehydrogenase E1 component: sucA. Alternatively: 2-Oxoglutarate + Enzyme N6-(lipoyl)lysine <=> [Dihydrolipoyllysine-residue succinyltransferase] S-succinyldihydrolipoyllysine + CO2 (R01700, EC 1.2.4.2). Catalysed by 2-oxoglutarate dehydrogenase E1 component: sucA.
Step 5: [Dihydrolipoyllysine-residue succinyltransferase] S-succinyldihydrolipoyllysine => Succinyl-CoA + Enzyme N6-(dihydrolipoyl)lysine. Succinyl-CoA + Enzyme N6-(dihydrolipoyl)lysine <=> CoA + [Dihydrolipoyllysine-residue succinyltransferase] S-succinyldihydrolipoyllysine (R02570, EC 2.3.1.61). Catalysed by 2-oxoglutarate dehydrogenase E2 component (dihydrolipoamide succinyltransferase): AMOR_34510.
Step 6: Enzyme N6-(dihydrolipoyl)lysine <=> Enzyme N6-(lipoyl)lysine. Enzyme N6-(dihydrolipoyl)lysine + NAD+ <=> Enzyme N6-(lipoyl)lysine + NADH + H+ (R07618, EC 1.8.1.4). Catalysed by dihydrolipoyl dehydrogenase: AMOR_56680.
- Alternative to steps 4-5: 2-Oxoglutarate <=> Succinyl-CoA. 2 Reduced ferredoxin + Succinyl-CoA + CO2 + 2 H+ <=> 2 Oxidized ferredoxin + 2-Oxoglutarate + CoA (R01197, EC 1.2.7.11, 1.2.7.3). Catalysed by 2-oxoglutarate/2-oxoacid ferredoxin oxidoreductase subunit alpha: AMOR_43410, AMOR_57880, korA (AMOR_57910); 2-oxoglutarate/2-oxoacid ferredoxin oxidoreductase subunit beta: AMOR_43420, AMOR_57870, AMOR_57900; 2-oxoglutarate ferredoxin oxidoreductase subunit delta: AMOR_57890; 2-oxoglutarate ferredoxin oxidoreductase subunit gamma: AMOR_57860.
Step 7: Succinyl-CoA <=> Succinate. ATP + Succinate + CoA <=> ADP + Orthophosphate + Succinyl-CoA (R00405, EC 6.2.1.5). Catalysed by succinyl-CoA synthetase alpha subunit: sucD_1 (AMOR_21580), sucD_2 (AMOR_54820); succinyl-CoA synthetase beta subunit: sucC_1 (AMOR_21570), sucC_2 (AMOR_54810). Alternatively: Succinyl-CoA + Acetate <=> Acetyl-CoA + Succinate (R10343, EC 2.8.3.18). Catalysed by succinyl-CoA:acetate CoA-transferase: AMOR_51960.
Step 8: Succinate <=> Fumarate. Quinone + Succinate <=> Hydroquinone + Fumarate (R02164, EC 1.3.5.1). Catalysed by succinate dehydrogenase flavoprotein subunit: sdhA (AMOR_50230), frdA (AMOR_54760); succinate dehydrogenase iron-sulfur subunit: AMOR_50220, frdB (AMOR_54770); succinate dehydrogenase cytochrome b subunit: sdhC (AMOR_50240), frdC (AMOR_54750).
Step 9: Fumarate <=> (S)-Malate. (S)-Malate <=> Fumarate + H2O (R01082, EC 4.2.1.2). Catalysed by fumarate hydratase, class I: fumB (AMOR_00500).
Step 10: (S)-Malate <=> Oxaloacetate. (S)-Malate + NAD+ <=> Oxaloacetate + NADH + H+ (R00342, EC 1.1.1.37). Catalysed by malate dehydrogenase: mdh_1 (AMOR_03630), mdh_2 (AMOR_54800).

## Reaction sequence 4
Step 1: beta-D-Glucose 6-phosphate <=> D-Glucono-1,5-lactone 6-phosphate. beta-D-Glucose 6-phosphate + NADP+ <=> D-Glucono-1,5-lactone 6-phosphate + NADPH + H+ (R02736, EC 1.1.1.363, 1.1.1.49). Catalysed by glucose-6-phosphate 1-dehydrogenase: zwf_1 (AMOR_13370), zwf_2 (AMOR_52910). Alternatively: beta-D-Glucose 6-phosphate + NAD+ <=> D-Glucono-1,5-lactone 6-phosphate + NADH + H+ (R10907, EC 1.1.1.363). Catalysed by glucose-6-phosphate 1-dehydrogenase: zwf_1, zwf_2.
Step 2: D-Glucono-1,5-lactone 6-phosphate <=> 6-Phospho-D-gluconate. D-Glucono-1,5-lactone 6-phosphate + H2O <=> 6-Phospho-D-gluconate (R02035, EC 3.1.1.31). Catalysed by 6-phosphogluconolactonase: AMOR_13360.
Step 3: 6-Phospho-D-gluconate <=> D-Ribulose 5-phosphate. 6-Phospho-D-gluconate + NADP+ <=> D-Ribulose 5-phosphate + CO2 + NADPH + H+ (R01528, EC 1.1.1.44). Catalysed by 6-phosphogluconate dehydrogenase: AMOR_13380, AMOR_52900. Alternatively: 6-Phospho-D-gluconate + NAD+ <=> D-Ribulose 5-phosphate + CO2 + NADH + H+ (R10221, EC 1.1.1.343). Catalysed by 6-phosphogluconate dehydrogenase: AMOR_13380, AMOR_52900.
Step 4: D-Ribulose 5-phosphate <=> D-Xylulose 5-phosphate (R01529, EC 5.1.3.1). Catalysed by ribulose-phosphate 3-epimerase: rpe (AMOR_30410).
Step 5: From the product of step 3: D-Ribulose 5-phosphate <=> D-Ribose 5-phosphate. D-Ribose 5-phosphate <=> D-Ribulose 5-phosphate (R01056, EC 5.3.1.6). Catalysed by ribose 5-phosphate isomerase B: AMOR_02980, rpiB_1 (AMOR_04120), rpiB_2 (AMOR_48720), rpiB_3 (AMOR_52890).
Step 6: D-Ribose 5-phosphate + D-Xylulose 5-phosphate <=> Sedoheptulose 7-phosphate + D-Glyceraldehyde 3-phosphate. Sedoheptulose 7-phosphate + D-Glyceraldehyde 3-phosphate <=> D-Ribose 5-phosphate + D-Xylulose 5-phosphate (R01641, EC 2.2.1.1). Catalysed by transketolase: tkt (AMOR_28720).
Step 7: Sedoheptulose 7-phosphate + D-Glyceraldehyde 3-phosphate <=> D-Erythrose 4-phosphate + D-Fructose 6-phosphate (R08575, EC 2.2.1.2). Catalysed by transaldolase: tal (AMOR_29420), AMOR_39690.
Step 8: D-Erythrose 4-phosphate + D-Xylulose 5-phosphate <=> D-Fructose 6-phosphate + D-Glyceraldehyde 3-phosphate. D-Fructose 6-phosphate + D-Glyceraldehyde 3-phosphate <=> D-Erythrose 4-phosphate + D-Xylulose 5-phosphate (R01067, EC 2.2.1.1). Catalysed by transketolase: tkt.
Step 9: D-Fructose 6-phosphate <=> alpha-D-Glucose 6-phosphate. alpha-D-Glucose 6-phosphate <=> D-Fructose 6-phosphate (R13199, EC 5.3.1.9). Catalysed by glucose-6-phosphate isomerase: pgi (AMOR_42800).
Step 10: alpha-D-Glucose 6-phosphate <=> beta-D-Glucose 6-phosphate (R02739, EC 5.3.1.9). Catalysed by glucose-6-phosphate isomerase: pgi.

## Reaction sequence 5
Step 1: Pyruvate <=> (S)-2-Acetolactate. (S)-2-Acetolactate + CO2 <=> 2 Pyruvate (R00226, EC 2.2.1.6). Catalysed by acetolactate synthase I/II/III large subunit: ilvB_2 (AMOR_58060); acetolactate synthase I/III small subunit: ilvH (AMOR_58050).
Step 2: (S)-2-Acetolactate <=> 3-Hydroxy-3-methyl-2-oxobutanoic acid (R05071, EC 1.1.1.86). Catalysed by ketol-acid reductoisomerase: ilvC (AMOR_58040).
Step 3: 3-Hydroxy-3-methyl-2-oxobutanoic acid => (R)-2,3-Dihydroxy-3-methylbutanoate. (R)-2,3-Dihydroxy-3-methylbutanoate + NADP+ <=> 3-Hydroxy-3-methyl-2-oxobutanoic acid + NADPH + H+ (R04440, EC 1.1.1.86). Catalysed by ketol-acid reductoisomerase: ilvC.
- Alternative to steps 2-3: (S)-2-Acetolactate => (R)-2,3-Dihydroxy-3-methylbutanoate. (R)-2,3-Dihydroxy-3-methylbutanoate + NADP+ <=> (S)-2-Acetolactate + NADPH + H+ (R04439, EC 1.1.1.86). Catalysed by ketol-acid reductoisomerase: ilvC.
Step 4: (R)-2,3-Dihydroxy-3-methylbutanoate <=> 3-Methyl-2-oxobutanoic acid. (R)-2,3-Dihydroxy-3-methylbutanoate <=> 3-Methyl-2-oxobutanoic acid + H2O (R04441, EC 4.2.1.9). Catalysed by dihydroxy-acid dehydratase: ilvD_1 (AMOR_22120), ilvD_2 (AMOR_58070).
Step 5: 3-Methyl-2-oxobutanoic acid <=> L-Valine. L-Valine + 2-Oxoglutarate <=> 3-Methyl-2-oxobutanoic acid + L-Glutamate (R01214, EC 2.6.1.42). Catalysed by branched-chain amino acid aminotransferase: ilvK (AMOR_10910), ilvE (AMOR_38140), AMOR_49990.
Step 6: New starting compound: 2-Oxobutanoate <=> (S)-2-Aceto-2-hydroxybutanoate. Pyruvate + 2-Oxobutanoate <=> (S)-2-Aceto-2-hydroxybutanoate + CO2 (R08648, EC 2.2.1.6). Catalysed by acetolactate synthase I/II/III large subunit: ilvB_2; acetolactate synthase I/III small subunit: ilvH.
Step 7: (S)-2-Aceto-2-hydroxybutanoate <=> (R)-3-Hydroxy-3-methyl-2-oxopentanoate (R05069, EC 1.1.1.86). Catalysed by ketol-acid reductoisomerase: ilvC.
Step 8: (R)-3-Hydroxy-3-methyl-2-oxopentanoate => (R)-2,3-Dihydroxy-3-methylpentanoate. (R)-2,3-Dihydroxy-3-methylpentanoate + NADP+ <=> (R)-3-Hydroxy-3-methyl-2-oxopentanoate + NADPH + H+ (R05068, EC 1.1.1.86). Catalysed by ketol-acid reductoisomerase: ilvC.
Step 9: (R)-2,3-Dihydroxy-3-methylpentanoate <=> (S)-3-Methyl-2-oxopentanoic acid. (R)-2,3-Dihydroxy-3-methylpentanoate <=> (S)-3-Methyl-2-oxopentanoic acid + H2O (R05070, EC 4.2.1.9). Catalysed by dihydroxy-acid dehydratase: ilvD_1, ilvD_2.
Step 10: (S)-3-Methyl-2-oxopentanoic acid <=> L-Isoleucine. L-Isoleucine + 2-Oxoglutarate <=> (S)-3-Methyl-2-oxopentanoic acid + L-Glutamate (R02199, EC 2.6.1.42). Catalysed by branched-chain amino acid aminotransferase: ilvK, ilvE, AMOR_49990.

## Reaction sequence 6
Step 1: alpha-D-Glucose <=> alpha-D-Glucose 6-phosphate. Polyphosphate + alpha-D-Glucose <=> Polyphosphate + alpha-D-Glucose 6-phosphate (R02189, EC 2.7.1.63). Catalysed by polyphosphate glucokinase: AMOR_49310.
Step 2: alpha-D-Glucose 6-phosphate <=> D-Fructose 6-phosphate. Reaction R13199 (pgi), as in step 9 of reaction sequence 4.
Step 3: D-Fructose 6-phosphate <=> D-Fructose 1,6-bisphosphate. ATP + D-Fructose 6-phosphate <=> ADP + D-Fructose 1,6-bisphosphate (R00756, EC 2.7.1.11). Catalysed by ATP-dependent phosphofructokinase / diphosphate-dependent phosphofructokinase: AMOR_00760.
Step 4: D-Fructose 1,6-bisphosphate <=> Glycerone phosphate + D-Glyceraldehyde 3-phosphate (R01068, EC 4.1.2.13). Catalysed by fructose 1,6-bisphosphate aldolase/phosphatase: AMOR_12520; fructose-bisphosphate aldolase, class I: AMOR_07650.
Step 5: Glycerone phosphate <=> D-Glyceraldehyde 3-phosphate. D-Glyceraldehyde 3-phosphate <=> Glycerone phosphate (R01015, EC 5.3.1.1). Catalysed by triosephosphate isomerase (TIM): tpiA (AMOR_02950), tpi (AMOR_53790).
Step 6: D-Glyceraldehyde 3-phosphate <=> 3-Phospho-D-glyceroyl phosphate. D-Glyceraldehyde 3-phosphate + Orthophosphate + NAD+ <=> 3-Phospho-D-glyceroyl phosphate + NADH + H+ (R01061, EC 1.2.1.12). Catalysed by glyceraldehyde 3-phosphate dehydrogenase (phosphorylating): gapA (AMOR_53770).
Step 7: 3-Phospho-D-glyceroyl phosphate <=> 3-Phospho-D-glycerate. ATP + 3-Phospho-D-glycerate <=> ADP + 3-Phospho-D-glyceroyl phosphate (R01512, EC 2.7.2.3). Catalysed by phosphoglycerate kinase: pgk (AMOR_53780).
Step 8: 3-Phospho-D-glycerate <=> 2-Phospho-D-glycerate. 2-Phospho-D-glycerate <=> 3-Phospho-D-glycerate (R01518, EC 5.4.2.12). Catalysed by 2,3-bisphosphoglycerate-independent phosphoglycerate mutase: gpmI (AMOR_27910).
Step 9: 2-Phospho-D-glycerate <=> Phosphoenolpyruvate. 2-Phospho-D-glycerate <=> Phosphoenolpyruvate + H2O (R00658, EC 4.2.1.11). Catalysed by enolase 1/2/3: eno (AMOR_54970).
Step 10: Phosphoenolpyruvate <=> Pyruvate. ATP + Pyruvate <=> ADP + Phosphoenolpyruvate (R00200, EC 2.7.1.40). Catalysed by pyruvate kinase: AMOR_23630.

## Reaction sequence 7
Step 1: Malonyl-[acyl-carrier protein] <=> Malonyl-[acp] methyl ester. S-Adenosyl-L-methionine + Malonyl-[acyl-carrier protein] <=> S-Adenosyl-L-homocysteine + Malonyl-[acp] methyl ester (R09543, EC 2.1.1.197). Catalysed by malonyl-CoA O-methyltransferase: bioC (AMOR_16390).
Step 2: Malonyl-[acp] methyl ester <=> 3-Ketoglutaryl-[acp] methyl ester. Malonyl-[acp] methyl ester + Malonyl-[acyl-carrier protein] <=> 3-Ketoglutaryl-[acp] methyl ester + CO2 + Acyl-carrier protein (R10115, EC 2.3.1.179). Catalysed by 3-oxoacyl-[acyl-carrier-protein] synthase II: fabF-2.
Step 3: 3-Ketoglutaryl-[acp] methyl ester <=> 3-Hydroxyglutaryl-[acp] methyl ester. 3-Ketoglutaryl-[acp] methyl ester + NADPH + H+ <=> 3-Hydroxyglutaryl-[acp] methyl ester + NADP+ (R10116, EC 1.1.1.100). Catalysed by 3-oxoacyl-[acyl-carrier protein] reductase: AMOR_02330, AMOR_21510, speA_1, AMOR_41260, AMOR_48510, fabG_2, AMOR_51080.
Step 4: 3-Hydroxyglutaryl-[acp] methyl ester <=> Enoylglutaryl-[acp] methyl ester. 3-Hydroxyglutaryl-[acp] methyl ester <=> Enoylglutaryl-[acp] methyl ester + H2O (R10117, EC 4.2.1.59). Catalysed by 3-hydroxyacyl-[acyl-carrier-protein] dehydratase: fabZ.
Step 5: Enoylglutaryl-[acp] methyl ester <=> Glutaryl-[acp] methyl ester. Enoylglutaryl-[acp] methyl ester + NADPH + H+ <=> Glutaryl-[acp] methyl ester + NADP+ (R10118, EC 1.3.1.10). Catalysed by enoyl-[acyl-carrier protein] reductase I: AMOR_11920.
Step 6: Glutaryl-[acp] methyl ester <=> 3-Ketopimeloyl-[acp] methyl ester. Glutaryl-[acp] methyl ester + Malonyl-[acyl-carrier protein] <=> 3-Ketopimeloyl-[acp] methyl ester + CO2 + Acyl-carrier protein (R10119, EC 2.3.1.179). Catalysed by 3-oxoacyl-[acyl-carrier-protein] synthase II: fabF-2.
Step 7: 3-Ketopimeloyl-[acp] methyl ester <=> 3-Hydroxypimeloyl-[acp] methyl ester. 3-Ketopimeloyl-[acp] methyl ester + NADPH + H+ <=> 3-Hydroxypimeloyl-[acp] methyl ester + NADP+ (R10120, EC 1.1.1.100). Catalysed by 3-oxoacyl-[acyl-carrier protein] reductase: AMOR_02330, AMOR_21510, speA_1, AMOR_41260, AMOR_48510, fabG_2, AMOR_51080.
Step 8: 3-Hydroxypimeloyl-[acp] methyl ester <=> Enoylpimeloyl-[acp] methyl ester. 3-Hydroxypimeloyl-[acp] methyl ester <=> Enoylpimeloyl-[acp] methyl ester + H2O (R10121, EC 4.2.1.59). Catalysed by 3-hydroxyacyl-[acyl-carrier-protein] dehydratase: fabZ.
Step 9: Enoylpimeloyl-[acp] methyl ester <=> Pimeloyl-[acyl-carrier protein] methyl ester. Enoylpimeloyl-[acp] methyl ester + NADPH + H+ <=> Pimeloyl-[acyl-carrier protein] methyl ester + NADP+ (R10122, EC 1.3.1.10). Catalysed by enoyl-[acyl-carrier protein] reductase I: AMOR_11920.
Step 10: Pimeloyl-[acyl-carrier protein] methyl ester <=> Pimeloyl-[acyl-carrier protein]. Pimeloyl-[acyl-carrier protein] methyl ester + H2O <=> Pimeloyl-[acyl-carrier protein] + Methanol (R09725, EC 3.1.1.85). Catalysed by pimeloyl-[acyl-carrier protein] methyl ester esterase: bioH (AMOR_16380).

## Reaction sequence 8
Step 1: Oxaloacetate <=> Phosphoenolpyruvate. GTP + Oxaloacetate <=> GDP + Phosphoenolpyruvate + CO2 (R00431, EC 4.1.1.32). Catalysed by phosphoenolpyruvate carboxykinase (GTP): pckG (AMOR_15840). Alternatively: ITP + Oxaloacetate <=> IDP + Phosphoenolpyruvate + CO2 (R00726, EC 4.1.1.32). Catalysed by phosphoenolpyruvate carboxykinase (GTP): pckG.
Step 2: Phosphoenolpyruvate <=> 2-Phospho-D-glycerate. Reaction R00658 (eno), as in step 9 of reaction sequence 6.
Step 3: 2-Phospho-D-glycerate <=> 3-Phospho-D-glycerate. Reaction R01518 (gpmI), as in step 8 of reaction sequence 6.
Step 4: 3-Phospho-D-glycerate <=> 3-Phospho-D-glyceroyl phosphate. Reaction R01512 (pgk), as in step 7 of reaction sequence 6.
Step 5: 3-Phospho-D-glyceroyl phosphate <=> D-Glyceraldehyde 3-phosphate. Reaction R01061 (gapA), as in step 6 of reaction sequence 6.

The pathway described above: Metabolic pathways - Anaeromyxobacter oryzae
KEGG pathway aory01100
Class: Pathway map
